Cardiolipin Biosynthesis CL(16:1(9Z)/18:2(9Z,12Z)/18:2(9Z,11Z)/18:2(9Z,11Z)) (SMP0284611)

Organism: Mus musculus
Category: Metabolite Pathway / Metabolic

Reactions among these elements
1. Dihydroxyacetone phosphate + NADH => Glycerol 3-phosphate + NAD; catalysed by Glycerol-3-phosphate dehydrogenase [NAD(+)], cytoplasmic (Gpd1)
2. LysoPA(16:1(9Z)/0:0) + Linoleoyl-CoA => PA(16:1(9Z)/18:2(9Z,12Z)) + Coenzyme A; catalysed by 1-Acyl-sn-glycerol-3-phosphate acyltransferase epsilon (Agpat5)
3. Cytidine triphosphate + PA(16:1(9Z)/18:2(9Z,12Z)) => Pyrophosphate + CDP-DG(16:1(9Z)/18:2(9Z,12Z)); catalysed by Phosphatidate cytidylyltransferase 2 (Cds2)
4. CDP-DG(16:1(9Z)/18:2(9Z,12Z)) + Glycerol 3-phosphate => PGP(16:1(9Z)/18:2(9Z,12Z)) + Cytidine monophosphate; catalysed by CDP-diacylglycerol--glycerol-3-phosphate 3-phosphatidyltransferase, mitochondrial (Pgs1)

Proteins
Glycerol-3-phosphate dehydrogenase [NAD(+)], cytoplasmic (Gpd1, P13707); Glycerol-3-phosphate dehydrogenase [NAD(+)], cytoplasmic (Gpd1, Q5DTS5); 1-Acyl-sn-glycerol-3-phosphate acyltransferase epsilon (Agpat5, Q9D1E8); 1-acyl-sn-glycerol-3-phosphate acyltransferase epsilon (Agpat5, Q8CGN6); Phosphatidate cytidylyltransferase 2 (Cds2, Q99L43); Phosphatidate cytidylyltransferase 2 (Cds2, Q6NSU1); CDP-diacylglycerol--glycerol-3-phosphate 3-phosphatidyltransferase, mitochondrial (Pgs1, Q8BHF7); CDP-diacylglycerol--glycerol-3-phosphate 3-phosphatidyltransferase, mitochondrial (Pgs1, Q8R4R7); Phosphatidylglycerophosphatase and protein-tyrosine phosphatase 1 (Ptpmt1, Q66GT5); Phosphatidylglycerophosphatase and protein-tyrosine phosphatase 1 (Ptpmt1, Q9D622); Glycerol-3-phosphate acyltransferase; Cardiolipin synthase

Genes in the diagram
Gpam, Crls1

Metabolites
CDP-DG(16:1(9Z)/18:2(9Z,12Z)); CDP-DG(18:2(9Z,11Z)/18:2(9Z,11Z)); Coenzyme A; Cytidine monophosphate; Cytidine triphosphate; Dihydroxyacetone phosphate; Glycerol 3-phosphate; Hydrogen Ion; Linoleoyl-CoA; LysoPA(16:1(9Z)/0:0); NAD; NADH; PA(16:1(9Z)/18:2(9Z,12Z)); PG(16:0/16:0); PGP(16:1(9Z)/18:2(9Z,12Z)); Phosphate; Pyrophosphate; Water

Description
Cardiolipin (CL) is an important component of the inner mitochondrial membrane where it constitutes about 20% of the total lipid composition. It is essential for the optimal function of numerous enzymes that are involved in mitochondrial energy metabolism (Wikipedia). Cardiolipin biosynthesis occurs mainly in the mitochondria, but there also exists an alternative synthesis route for CDP-diacylglycerol that takes place in the endoplasmic reticulum. This second route may supplement this pathway. All membrane-localized enzymes are coloured dark green in the image. First, dihydroxyacetone phosphate (or glycerone phosphate) from glycolysis is used by the cytosolic enzyme glycerol-3-phosphate dehydrogenase [NAD(+)] to synthesize sn-glycerol 3-phosphate. Second, the mitochondrial outer membrane enzyme glycerol-3-phosphate acyltransferase esterifies an acyl-group to the sn-1 position of sn-glycerol 3-phosphate to form 1-acyl-sn-glycerol 3-phosphate (lysophosphatidic acid or LPA). Third, the enzyme 1-acyl-sn-glycerol-3-phosphate acyltransferase converts LPA into phosphatidic acid (PA or 1,2-diacyl-sn-glycerol 3-phosphate) by esterifying an acyl-group to the sn-2 position of the glycerol backbone. PA is then transferred to the inner mitochondrial membrane to continue cardiolipin synthesis. Fourth, magnesium-dependent phosphatidate cytidylyltransferase catalyzes the conversion of PA into CDP-diacylglycerol. Fifth, CDP-diacylglycerol--glycerol-3-phosphate 3-phosphatidyltransferase synthesizes phosphatidylglycerophosphate (PGP). Sixth, phosphatidylglycerophosphatase and protein-tyrosine phosphatase dephosphorylates PGP to form phosphatidylglycerol (PG). Last, cardiolipin synthase catalyzes the synthesis of cardiolipin by transferring a phosphatidyl group from a second CDP-diacylglycerol to PG. It requires a divalent metal cation cofactor.

References
PMID 3027100, PMID 3755721, PMID 3015943, PMID 1721057, PMID 16682971, PMID 16141072